akk_GCF_018847155.1 (Zhangjyfree/fast-mic-manuscript): PWY-8072
Organism: an organism or community that the file does not name
6 reactions and 4 genes.

1. alanine racemase, EC 5.1.1.10, 5.1.1.1
   L-Alanine <-> D-Alanine  (cytosol)
   Genes: NZ_CP072024_1_1976 or NZ_CP072024_1_2026 or NZ_CP072024_1_2188 or NZ_CP072024_1_2284

2. glutamine racemase, EC 5.1.1.10, 5.1.1.1
   L-Glutamine <-> D-Glutamine  (cytosol)
   Genes: NZ_CP072024_1_1976 or NZ_CP072024_1_2026 or NZ_CP072024_1_2188 or NZ_CP072024_1_2284

3. serine racemase, EC 5.1.1.10, 5.1.1.1
   L-Serine <-> D-Serine  (cytosol)
   Genes: NZ_CP072024_1_1976 or NZ_CP072024_1_2026 or NZ_CP072024_1_2188 or NZ_CP072024_1_2284

4. ornithine racemase, EC 5.1.1.10, 5.1.1.1
   Ornithine <-> D-Ornithine  (cytosol)
   Genes: NZ_CP072024_1_1976 or NZ_CP072024_1_2026 or NZ_CP072024_1_2188 or NZ_CP072024_1_2284

5. 2-Amino-3-mercaptopropionic acid racemase, EC 5.1.1.10, 5.1.1.1
   L-Cysteine <-> D-Cysteine  (cytosol)
   Genes: NZ_CP072024_1_1976 or NZ_CP072024_1_2026 or NZ_CP072024_1_2188 or NZ_CP072024_1_2284

6. amino-acid racemase, EC 5.1.1.10, 5.1.1.1
   L-Amino acid <-> D-Amino acid  (cytosol)
   Genes: NZ_CP072024_1_1976 or NZ_CP072024_1_2026 or NZ_CP072024_1_2188 or NZ_CP072024_1_2284

Genes: NZ_CP072024_1_1976, NZ_CP072024_1_2026, NZ_CP072024_1_2188, NZ_CP072024_1_2284